One subsystem of Path2Models BMID000000142294, a genome-scale metabolic model of Methanolobus psychrophilus R15: 5 reactions and 5 genes.
The model assigns no subsystems; reactions are grouped by the KEGG pathway of their KEGG reaction, so a group may be only a fragment of its pathway. Arrows are two-way because the pipeline did not curate directions.

1. Acetyl-CoA:acetyl-CoA C-acetyltransferase, EC 2.3.1.16, 2.3.1.9
   CoA + acetoacetyl-CoA(4-) <=> 2 acetyl-CoA(4-)  (intracellular)
   Genes: Mpsy_1639

2. R02670, EC 1.11.1.21, 1.11.1.6
   2 H(+) + 2 hydrogen peroxide + 2 superoxide + Cinnavalininate <=> 2 3-hydroxyanthranilate + 4 dioxygen  (intracellular)
   Genes: Mpsy_0349 or Mpsy_1225 or Mpsy_0021

3. N-Formylanthranilate amidohydrolase, EC 3.5.1.9
   H2O + N-formylanthranilate <=> H(+) + anthranilate + formate  (intracellular)
   Genes: Mpsy_0989

4. N-Formyl-L-kynurenine amidohydrolase, EC 3.5.1.9
   H(+) + L-kynurenine zwitterion + formate <=> N-formyl-L-kynurenine zwitterion + H2O  (intracellular)
   Genes: Mpsy_0989

5. Aryl-formylamine amidohydrolase, EC 3.5.1.9
   H2O + 5-hydroxy-N-formylkynurenine <=> H(+) + 5-hydroxy-L-kynurenine + formate  (intracellular)
   Genes: Mpsy_0989

Subsystem: Tryptophan metabolism